Carbohydrates and related molecules in an organism or community that the file does not name
Subsystem of GCF_020709235.1 (pascalaldo/bigg_models_data), a genome-scale metabolic model of an organism or community that the file does not name. It holds 9 reactions and 7 genes.
The model file names no subsystems; reactions are grouped by the subsystem or pathway that their identifiers have in BiGG, VMH, KEGG or MetaCyc, so a group may be only a fragment of its pathway.

1. Arabinose reductase, EC 1.1.1.2, 1.1.1.21
   L-Arabinose + H+ + Nicotinamide adenine dinucleotide phosphate - reduced ⇌ L Arabinitol + Nicotinamide adenine dinucleotide phosphate  (cytosol)
   Genes: CLOINNGCF_020709235_11490

2. Beta glucosidase  cellobiose, EC 3.2.1.21, 3.2.1.74
   Cellobiose + H2O → 2 D-Glucose  (extracellular space)
   Genes: CLOINNGCF_020709235_07055 or CLOINNGCF_020709235_15215

3. Beta glucosidase  methyl alpha D glucoside, EC 3.2.1.21
   H2O + Alpha Methyl D glucoside → D-Glucose + Methanol  (extracellular space)
   Genes: CLOINNGCF_020709235_07055

4. Beta glucosidase, EC 3.2.1.21
   H2O + Beta Methylglucoside → D-Glucose + Methanol  (extracellular space)
   Genes: CLOINNGCF_020709235_07055

5. Glyoxalate carboligase, EC 4.1.1.47
   2 Glyoxylate + H+ → 2 Hydroxy 3 oxopropanoate + CO2  (cytosol)

6. 2 hydroxy 3 oxopropionate reductase  NAD, EC 1.1.1.60
   (R)-Glycerate + Nicotinamide adenine dinucleotide ⇌ 2 Hydroxy 3 oxopropanoate + H+ + Nicotinamide adenine dinucleotide - reduced  (cytosol)
   Genes: CLOINNGCF_020709235_10735

7. Inositol catabolic reactions  lumped
   2-Inosose + ATP → ADP + Dihydroxyacetone phosphate + 2 H+ + Malonate semialdehyde  (cytosol)
   Genes: CLOINNGCF_020709235_07150

8. B phosphoglucomutase, EC 5.4.2.6
   Beta D glucose 6 phosphate ⇌ Beta D Glucose 1 phosphate  (cytosol)
   Genes: CLOINNGCF_020709235_07020

9. Salicin 6 phosphate glucohydrolase, EC 3.2.1.86
   H2O + Salicin 6-phosphate → 2 Hydroxymethyl phenol + D-Glucose 6-phosphate  (cytosol)
   Genes: CLOINNGCF_020709235_07055 or CLOINNGCF_020709235_08205 or (CLOINNGCF_020709235_07055 and CLOINNGCF_020709235_08205)

Genes: CLOINNGCF_020709235_11490, CLOINNGCF_020709235_07055, CLOINNGCF_020709235_15215, CLOINNGCF_020709235_10735, CLOINNGCF_020709235_07150, CLOINNGCF_020709235_07020, CLOINNGCF_020709235_08205